Lactobacillus kimchicus JCM 15530 (Tjmoutinho/Lactobacillus): Phenylalanine metabolism
Organism: Secundilactobacillus kimchicus JCM 15530
4 reactions and 4 genes.
The model file names no subsystems; reactions are grouped by the subsystem or pathway that their identifiers have in BiGG, VMH, KEGG or MetaCyc, so a group may be only a fragment of its pathway.

1. 2-phenylacetamide amidohydrolase (rxn01843_c), EC 3.5.1.4
   H2O + H+ + 2-Phenylacetamide <-> NH3 + PACT  (cytosol)
   Genes: 1302272_._5_._peg_._2377

2. acetaldehyde:NAD+ oxidoreductase (CoA-acetylating) (rxn00171_c), EC 1.2.1.10
   NAD + CoA + Acetaldehyde <-> NADH + Acetyl-CoA + H+  (cytosol)
   Genes: 1302272_._5_._peg_._817

3. (S)-3-hydroxyacyl-CoA:NAD+ oxidoreductase (rxn04750_c), EC 1.1.1.157, 1.1.1.35
   NAD + 4 H+ + (3S)-3-Hydroxyadipyl-CoA <-> NADH + 3-Oxoadipyl-CoA  (cytosol)
   Genes: 1302272_._5_._peg_._2471 or 1302272_._5_._peg_._2471

4. L-Phenylalanine:2-oxoglutarate aminotransferase (rxn00493_c), EC 2.6.1.1, 2.6.1.5, 2.6.1.57
   2-Oxoglutarate + L-Phenylalanine <-> L-Glutamate + Phenylpyruvate  (cytosol)
   Genes: 1302272_._5_._peg_._2401

Genes: 1302272_._5_._peg_._2377, 1302272_._5_._peg_._817, 1302272_._5_._peg_._2471, 1302272_._5_._peg_._2401